AGORA 1.03 Roseburia hominis A2-183: Histidine metabolism
Organism: Roseburia hominis A2-183
11 reactions and 12 genes.

1. ATP phosphoribosyltransferase, EC 2.4.2.17
   ATP + 5-Phospho-alpha-D-ribose 1-diphosphate -> Diphosphate + 1-(5-Phosphoribosyl)-ATP  (cytosol)
   Genes: 585394.18.peg.1496 and 585394.18.peg.1497

2. phosphoribosyl-ATP pyrophosphatase, EC 3.6.1.31
   Water + 1-(5-Phosphoribosyl)-ATP -> proton + Diphosphate + 1-(5-Phosphoribosyl)-AMP  (cytosol)
   Genes: g.26995.CDS.1470 and g.26995.CDS.1470

3. phosphoribosyl-AMP cyclohydrolase, EC 3.5.4.19
   Water + 1-(5-Phosphoribosyl)-AMP -> 1-(5-Phosphoribosyl)-5-[(5-phosphoribosylamino)methylideneamino]imidazole-4-carboxamide  (cytosol)
   Genes: g.26995.CDS.1470 and g.26995.CDS.1470

4. 1-(5-phosphoribosyl)-5-[(5-phosphoribosylamino)methylideneamino)imidazole-4-carboxamide isomerase, EC 5.3.1.16
   1-(5-Phosphoribosyl)-5-[(5-phosphoribosylamino)methylideneamino]imidazole-4-carboxamide <-> 5-[(5-phospho-1-deoxyribulos-1-ylamino)methylideneamino]-1-(5-phosphoribosyl)imidazole-4-carboxamide  (cytosol)
   Genes: g.26995.CDS.1808

5. Imidazole-glycerol-3-phosphate synthase, EC 2.4.2.-, 4.1.3.-, 4.3.2.
   L-glutamine + 5-[(5-phospho-1-deoxyribulos-1-ylamino)methylideneamino]-1-(5-phosphoribosyl)imidazole-4-carboxamide -> 5-Amino-1-(5-Phospho-D-ribosyl)imidazole-4-carboxamide + D-erythro-1-(Imidazol-4-yl)glycerol 3-phosphate + L-glutamate(1-) + proton  (cytosol)
   Genes: 585394.18.peg.145 or 585394.18.peg.2269 or 585394.18.peg.2614

6. imidazoleglycerol-phosphate dehydratase, EC 4.2.1.19
   D-erythro-1-(Imidazol-4-yl)glycerol 3-phosphate -> Water + 3-(Imidazol-4-yl)-2-oxopropyl phosphate  (cytosol)
   Genes: 585394.18.peg.1499

7. Histidinol-phosphate aminotransferase (EC 2.6.1.9)
   2-Oxoglutarate + L-Histidinol phosphate <-> L-glutamate(1-) + 3-(Imidazol-4-yl)-2-oxopropyl phosphate  (cytosol)
   Genes: 585394.18.peg.2200

8. histidinol-phosphatase, EC 3.1.3.15
   Water + L-Histidinol phosphate -> L-Histidinol + hydrogenphosphate  (cytosol)
   Genes: 585394.18.peg.1037

9. histidinol dehydrogenase, EC 1.1.1.23
   Water + L-Histidinol + 2 Nicotinamide adenine dinucleotide -> 3 proton + L-histidine + 2 Nicotinamide adenine dinucleotide - reduced  (cytosol)
   Genes: 585394.18.peg.1498

10. L-histidinol:NAD+ oxidoreductase
   L-Histidinol + Nicotinamide adenine dinucleotide <-> proton + L-Histidinal + Nicotinamide adenine dinucleotide - reduced  (cytosol)
   Genes: g.26995.CDS.1480

11. L-histidinal:NAD+ oxidoreductase
   Water + L-Histidinal + Nicotinamide adenine dinucleotide -> 2 proton + L-histidine + Nicotinamide adenine dinucleotide - reduced  (cytosol)
   Genes: g.26995.CDS.1480

Genes: 585394.18.peg.1496, 585394.18.peg.1497, 585394.18.peg.1498, g.26995.CDS.1480, 585394.18.peg.1037, 585394.18.peg.2200, 585394.18.peg.145, 585394.18.peg.2269, 585394.18.peg.2614, 585394.18.peg.1499, g.26995.CDS.1470, g.26995.CDS.1808